A KEGG organism pathway
Organism: Cryptococcus bacillisporus (Eukaryotes > Fungi > Basidiomycetes > Tremellomycetes) (part 1 of 3)
Derived from the reference map by orthology, which does not show that the pathway is active here.

Reaction sequence 1
1) trans,trans-Farnesyl diphosphate <=> Presqualene diphosphate. 2 trans,trans-Farnesyl diphosphate <=> Diphosphate + Presqualene diphosphate (R00702, EC 2.5.1.21). Catalysed by farnesyl-diphosphate farnesyltransferase: I312_102254 (91982302).
2) Presqualene diphosphate <=> Squalene. Presqualene diphosphate + NADPH + H+ <=> Diphosphate + Squalene + NADP+ (R02872, EC 2.5.1.21). Catalysed by farnesyl-diphosphate farnesyltransferase: I312_102254.
3) Squalene <=> (S)-2,3-Epoxysqualene. Squalene + Oxygen + [Reduced NADPH---hemoprotein reductase] <=> (S)-2,3-Epoxysqualene + [Oxidized NADPH---hemoprotein reductase] + H2O (R02874, EC 1.14.14.17). Catalysed by squalene monooxygenase: I312_103619 (91983664).
4) (S)-2,3-Epoxysqualene <=> Lanosterol (R03199, EC 5.4.99.7). Catalysed by lanosterol synthase: I312_100416 (91980464).
5) Lanosterol <=> 4,4-Dimethyl-5alpha-cholesta-8,14,24-trien-3beta-ol. Lanosterol + 3 [Reduced NADPH---hemoprotein reductase] + 3 Oxygen <=> 4,4-Dimethyl-5alpha-cholesta-8,14,24-trien-3beta-ol + Formate + 3 [Oxidized NADPH---hemoprotein reductase] + 4 H2O (R05640, EC 1.14.14.154). Catalysed by sterol 14alpha-demethylase: I312_102416 (91982463).
6) 4,4-Dimethyl-5alpha-cholesta-8,14,24-trien-3beta-ol <=> 14-Demethyllanosterol. 14-Demethyllanosterol + NADP+ <=> 4,4-Dimethyl-5alpha-cholesta-8,14,24-trien-3beta-ol + NADPH + H+ (R05639, EC 1.3.1.70). Catalysed by Delta14-sterol reductase: I312_102493 (91982540).
7) 14-Demethyllanosterol <=> 4alpha-Methylzymosterol-4-carboxylate. 14-Demethyllanosterol + 6 Ferrocytochrome b5 + 3 Oxygen + 6 H+ <=> 4alpha-Methylzymosterol-4-carboxylate + 6 Ferricytochrome b5 + 4 H2O (R07509, EC 1.14.18.9). Catalysed by methylsterol monooxygenase: I312_101916 (91981964).
8) 4alpha-Methylzymosterol-4-carboxylate <=> 3-Keto-4-methylzymosterol. 4alpha-Methylzymosterol-4-carboxylate + NADP+ <=> 3-Keto-4-methylzymosterol + NADPH + H+ + CO2 (R07494, EC 1.1.1.170). Catalysed by sterol-4alpha-carboxylate 3-dehydrogenase (decarboxylating): I312_100042 (91980090).
9) 3-Keto-4-methylzymosterol <=> 4alpha-Methylzymosterol. 3-Keto-4-methylzymosterol + NADPH + H+ <=> 4alpha-Methylzymosterol + NADP+ (R07495, EC 1.1.1.270). Catalysed by 3-keto steroid reductase: I312_100363 (91980411).
10) 4alpha-Methylzymosterol <=> 4alpha-Carboxy-5alpha-cholesta-8,24-dien-3beta-ol. 4alpha-Methylzymosterol + 6 Ferrocytochrome b5 + 3 Oxygen + 6 H+ <=> 4alpha-Carboxy-5alpha-cholesta-8,24-dien-3beta-ol + 6 Ferricytochrome b5 + 4 H2O (R12403, EC 1.14.18.9). Catalysed by methylsterol monooxygenase: I312_101916.
11) 4alpha-Carboxy-5alpha-cholesta-8,24-dien-3beta-ol <=> Zymosterone. 4alpha-Carboxy-5alpha-cholesta-8,24-dien-3beta-ol + NADP+ <=> Zymosterone + NADPH + H+ + CO2 (R12404, EC 1.1.1.170). Catalysed by sterol-4alpha-carboxylate 3-dehydrogenase (decarboxylating): I312_100042.
12) Zymosterone <=> Zymosterol. Zymosterone + NADPH + H+ <=> Zymosterol + NADP+ (R12405, EC 1.1.1.270). Catalysed by 3-keto steroid reductase: I312_100363.
13) Zymosterol <=> Fecosterol. S-Adenosyl-L-methionine + Zymosterol <=> S-Adenosyl-L-homocysteine + Fecosterol (R04427, EC 2.1.1.41). Catalysed by sterol 24-C-methyltransferase: I312_101358 (91981406).
14) Fecosterol <=> Episterol (R07497). Catalysed by C-8 sterol isomerase: I312_100862 (91980910).
15) Episterol <=> 5-Dehydroepisterol. Episterol + 2 Ferrocytochrome b5 + Oxygen + 2 H+ <=> 5-Dehydroepisterol + 2 Ferricytochrome b5 + 2 H2O (R07491, EC 1.14.19.20). Catalysed by Delta7-sterol 5-desaturase: I312_101202 (91981250).
16) 5-Dehydroepisterol <=> Ergosta-5,7,22,24(28)-tetraen-3beta-ol. 5-Dehydroepisterol + NADPH + H+ + Oxygen <=> Ergosta-5,7,22,24(28)-tetraen-3beta-ol + NADP+ + 2 H2O (R07506, EC 1.14.19.41). Catalysed by sterol 22-desaturase: I312_104047 (91984092).
17) Ergosta-5,7,22,24(28)-tetraen-3beta-ol <=> Ergosterol. Ergosterol + NADP+ <=> Ergosta-5,7,22,24(28)-tetraen-3beta-ol + NADPH + H+ (R05641, EC 1.3.1.71). Catalysed by Delta24(24(1))-sterol reductase: I312_102134 (91982182).
18) Ergosterol => Vitamin D2. Ergosterol + hn <=> Vitamin D2 (R03677). Non-enzymatic.

Reaction sequence 2
1) Pyruvate <=> (S)-2-Acetolactate. (S)-2-Acetolactate + CO2 <=> 2 Pyruvate (R00226, EC 2.2.1.6). Catalysed by acetolactate synthase I/II/III large subunit: I312_102642 (91982689); acetolactate synthase I/III small subunit: I312_106480 (91986523).
2) (S)-2-Acetolactate <=> 3-Hydroxy-3-methyl-2-oxobutanoic acid (R05071, EC 1.1.1.86). Catalysed by ketol-acid reductoisomerase: I312_103928 (91983973).
3) 3-Hydroxy-3-methyl-2-oxobutanoic acid <=> (R)-2,3-Dihydroxy-3-methylbutanoate. (R)-2,3-Dihydroxy-3-methylbutanoate + NADP+ <=> 3-Hydroxy-3-methyl-2-oxobutanoic acid + NADPH + H+ (R04440, EC 1.1.1.86). Catalysed by ketol-acid reductoisomerase: I312_103928.
Alternative to steps 2-3: (S)-2-Acetolactate => (R)-2,3-Dihydroxy-3-methylbutanoate. (R)-2,3-Dihydroxy-3-methylbutanoate + NADP+ <=> (S)-2-Acetolactate + NADPH + H+ (R04439, EC 1.1.1.86). Catalysed by ketol-acid reductoisomerase: I312_103928.
4) (R)-2,3-Dihydroxy-3-methylbutanoate <=> 3-Methyl-2-oxobutanoic acid. (R)-2,3-Dihydroxy-3-methylbutanoate <=> 3-Methyl-2-oxobutanoic acid + H2O (R04441, EC 4.2.1.9). Catalysed by dihydroxy-acid dehydratase: I312_105686 (91985731).
5) 3-Methyl-2-oxobutanoic acid <=> L-Valine. L-Valine + 2-Oxoglutarate <=> 3-Methyl-2-oxobutanoic acid + L-Glutamate (R01214, EC 2.6.1.42). Catalysed by branched-chain amino acid aminotransferase: I312_105865 (91985910), I312_106532 (91986575).
6) New starting compound: 2-Oxobutanoate <=> (S)-2-Aceto-2-hydroxybutanoate. Pyruvate + 2-Oxobutanoate <=> (S)-2-Aceto-2-hydroxybutanoate + CO2 (R08648, EC 2.2.1.6). Catalysed by acetolactate synthase I/II/III large subunit: I312_102642; acetolactate synthase I/III small subunit: I312_106480.
7) (S)-2-Aceto-2-hydroxybutanoate <=> (R)-3-Hydroxy-3-methyl-2-oxopentanoate (R05069, EC 1.1.1.86). Catalysed by ketol-acid reductoisomerase: I312_103928.
8) (R)-3-Hydroxy-3-methyl-2-oxopentanoate <=> (R)-2,3-Dihydroxy-3-methylpentanoate. (R)-2,3-Dihydroxy-3-methylpentanoate + NADP+ <=> (R)-3-Hydroxy-3-methyl-2-oxopentanoate + NADPH + H+ (R05068, EC 1.1.1.86). Catalysed by ketol-acid reductoisomerase: I312_103928.
9) (R)-2,3-Dihydroxy-3-methylpentanoate <=> (S)-3-Methyl-2-oxopentanoic acid. (R)-2,3-Dihydroxy-3-methylpentanoate <=> (S)-3-Methyl-2-oxopentanoic acid + H2O (R05070, EC 4.2.1.9). Catalysed by dihydroxy-acid dehydratase: I312_105686.
10) (S)-3-Methyl-2-oxopentanoic acid <=> L-Isoleucine. L-Isoleucine + 2-Oxoglutarate <=> (S)-3-Methyl-2-oxopentanoic acid + L-Glutamate (R02199, EC 2.6.1.42). Catalysed by branched-chain amino acid aminotransferase: I312_105865, I312_106532.

Reaction sequence 3 (genes listed for only part of it)
1) 5-Phospho-alpha-D-ribose 1-diphosphate <=> 1-(5-Phospho-D-ribosyl)-ATP. 1-(5-Phospho-D-ribosyl)-ATP + Diphosphate <=> ATP + 5-Phospho-alpha-D-ribose 1-diphosphate (R01071, EC 2.4.2.17). Catalysed by ATP phosphoribosyltransferase: I312_100518 (91980566).
2) 1-(5-Phospho-D-ribosyl)-ATP <=> Phosphoribosyl-AMP. 1-(5-Phospho-D-ribosyl)-ATP + H2O <=> Phosphoribosyl-AMP + Diphosphate (R04035, EC 3.6.1.31). Catalysed by phosphoribosyl-ATP pyrophosphohydrolase / phosphoribosyl-AMP cyclohydrolase / histidinol dehydrogenase: I312_103620 (91983665).
3) Phosphoribosyl-AMP <=> 5-(5-Phospho-D-ribosylaminoformimino)-1-(5-phosphoribosyl)-imidazole-4-carboxamide. Phosphoribosyl-AMP + H2O <=> 5-(5-Phospho-D-ribosylaminoformimino)-1-(5-phosphoribosyl)-imidazole-4-carboxamide (R04037, EC 3.5.4.19). Catalysed by phosphoribosyl-ATP pyrophosphohydrolase / phosphoribosyl-AMP cyclohydrolase / histidinol dehydrogenase: I312_103620.
4) 5-(5-Phospho-D-ribosylaminoformimino)-1-(5-phosphoribosyl)-imidazole-4-carboxamide <=> N-(5'-Phospho-D-1'-ribulosylformimino)-5-amino-1-(5''-phospho-D-ribosyl)-4-imidazolecarboxamide (R04640, EC 5.3.1.16). Catalysed by phosphoribosylformimino-5-aminoimidazole carboxamide ribotide isomerase: I312_102924 (91982970).
5) N-(5'-Phospho-D-1'-ribulosylformimino)-5-amino-1-(5''-phospho-D-ribosyl)-4-imidazolecarboxamide <=> D-erythro-1-(Imidazol-4-yl)glycerol 3-phosphate. N-(5'-Phospho-D-1'-ribulosylformimino)-5-amino-1-(5''-phospho-D-ribosyl)-4-imidazolecarboxamide + L-Glutamine <=> D-erythro-1-(Imidazol-4-yl)glycerol 3-phosphate + 1-(5'-Phosphoribosyl)-5-amino-4-imidazolecarboxamide + L-Glutamate (R04558, EC 4.3.2.10). Catalysed by imidazole glycerol-phosphate synthase: I312_100973 (91981021).
6) D-erythro-1-(Imidazol-4-yl)glycerol 3-phosphate <=> 3-(Imidazol-4-yl)-2-oxopropyl phosphate. Reaction R03457. No gene is listed for this step.
7) 3-(Imidazol-4-yl)-2-oxopropyl phosphate <=> L-Histidinol phosphate. L-Histidinol phosphate + 2-Oxoglutarate <=> 3-(Imidazol-4-yl)-2-oxopropyl phosphate + L-Glutamate (R03243, EC 2.6.1.9). Catalysed by histidinol-phosphate aminotransferase: I312_101351 (91981399).
8) L-Histidinol phosphate <=> L-Histidinol. L-Histidinol phosphate + H2O <=> L-Histidinol + Orthophosphate (R03013, EC 3.1.3.15). Catalysed by histidinol-phosphatase (PHP family): I312_102164 (91982212).
9) L-Histidinol <=> L-Histidinal. L-Histidinol + NAD+ <=> L-Histidinal + NADH + H+ (R03012, EC 1.1.1.23). Catalysed by phosphoribosyl-ATP pyrophosphohydrolase / phosphoribosyl-AMP cyclohydrolase / histidinol dehydrogenase: I312_103620.
10) L-Histidinal <=> L-Histidine. L-Histidinal + H2O + NAD+ <=> L-Histidine + NADH + H+ (R01163, EC 1.1.1.23). Catalysed by phosphoribosyl-ATP pyrophosphohydrolase / phosphoribosyl-AMP cyclohydrolase / histidinol dehydrogenase: I312_103620.

Reaction sequence 4
1) Glycine <=> 5-Aminolevulinate. Succinyl-CoA + Glycine <=> 5-Aminolevulinate + CoA + CO2 (R00830, EC 2.3.1.37). Catalysed by 5-aminolevulinate synthase: I312_101481 (91981529).
2) 5-Aminolevulinate <=> Porphobilinogen. 2 5-Aminolevulinate <=> Porphobilinogen + 2 H2O (R00036, EC 4.2.1.24). Catalysed by porphobilinogen synthase: I312_102766 (91982812).
3) Porphobilinogen <=> Hydroxymethylbilane. 4 Porphobilinogen + H2O <=> Hydroxymethylbilane + 4 Ammonia (R00084, EC 2.5.1.61). Catalysed by hydroxymethylbilane synthase: I312_101900 (91981948).
4) Hydroxymethylbilane <=> Uroporphyrinogen III. Hydroxymethylbilane <=> Uroporphyrinogen III + H2O (R03165, EC 4.2.1.75). Catalysed by uroporphyrinogen-III synthase: I312_105287 (91985332).
5) Uroporphyrinogen III <=> Coproporphyrinogen III. Uroporphyrinogen III <=> Coproporphyrinogen III + 4 CO2 (R03197, EC 4.1.1.37). Catalysed by uroporphyrinogen decarboxylase: I312_103055 (91983101).
6) Coproporphyrinogen III <=> Protoporphyrinogen IX. Coproporphyrinogen III + Oxygen <=> Protoporphyrinogen IX + 2 CO2 + 2 H2O (R03220, EC 1.3.3.3). Catalysed by coproporphyrinogen III oxidase: I312_104266 (91984311).
7) Protoporphyrinogen IX <=> Protoporphyrin. Protoporphyrinogen IX + 3 Oxygen <=> Protoporphyrin + 3 Hydrogen peroxide (R03222, EC 1.3.3.4). Catalysed by protoporphyrinogen/coproporphyrinogen III oxidase: I312_105082 (91985127).
8) Protoporphyrin <=> Heme. Protoporphyrin + Fe2+ <=> Heme + 2 H+ (R00310, EC 4.98.1.1). Catalysed by protoporphyrin/coproporphyrin ferrochelatase: I312_103844 (91983889).

Reaction sequence 5
1) Acetyl-CoA + Oxaloacetate <=> Citrate. Citrate + CoA <=> Acetyl-CoA + H2O + Oxaloacetate (R00351, EC 2.3.3.1). Catalysed by citrate synthase: I312_102436 (91982483).
2) Citrate <=> cis-Aconitate. Citrate <=> cis-Aconitate + H2O (R01325, EC 4.2.1.3). Catalysed by aconitate hydratase: I312_100407 (91980455), I312_104856 (91984901).
3) cis-Aconitate <=> Isocitrate. Isocitrate <=> cis-Aconitate + H2O (R01900, EC 4.2.1.3). Catalysed by aconitate hydratase: I312_100407, I312_104856.
4) Isocitrate <=> Glyoxylate. Isocitrate <=> Succinate + Glyoxylate (R00479, EC 4.1.3.1). Catalysed by isocitrate/methylisocitrate lyase: I312_103319 (91983364).
5) Acetyl-CoA + Glyoxylate <=> (S)-Malate. (S)-Malate + CoA <=> Acetyl-CoA + H2O + Glyoxylate (R00472, EC 2.3.3.9). Catalysed by malate synthase: I312_105851 (91985896).
6) (S)-Malate <=> Oxaloacetate. (S)-Malate + NAD+ <=> Oxaloacetate + NADH + H+ (R00342, EC 1.1.1.37). Catalysed by malate dehydrogenase: I312_105013 (91985058), I312_105047 (91985092).

Reaction sequence 6
1) L-Aspartate <=> 4-Phospho-L-aspartate. ATP + L-Aspartate <=> ADP + 4-Phospho-L-aspartate (R00480, EC 2.7.2.4). Catalysed by aspartate kinase: I312_103312 (91983357).
2) 4-Phospho-L-aspartate <=> L-Aspartate 4-semialdehyde. L-Aspartate 4-semialdehyde + Orthophosphate + NADP+ <=> 4-Phospho-L-aspartate + NADPH + H+ (R02291, EC 1.2.1.11). Catalysed by aspartate-semialdehyde dehydrogenase: I312_102655 (91982702).
3) L-Aspartate 4-semialdehyde <=> L-Homoserine. L-Homoserine + NAD+ <=> L-Aspartate 4-semialdehyde + NADH + H+ (R01773, EC 1.1.1.3). Catalysed by homoserine dehydrogenase: I312_103442 (91983487). Alternatively: L-Homoserine + NADP+ <=> L-Aspartate 4-semialdehyde + NADPH + H+ (R01775, EC 1.1.1.3). Catalysed by homoserine dehydrogenase: I312_103442.
4) L-Homoserine <=> O-Phospho-L-homoserine. ATP + L-Homoserine <=> ADP + O-Phospho-L-homoserine (R01771, EC 2.7.1.39). Catalysed by homoserine kinase: I312_103112 (91983157).
5) O-Phospho-L-homoserine <=> L-Threonine. O-Phospho-L-homoserine + H2O <=> L-Threonine + Orthophosphate (R01466, EC 4.2.3.1). Catalysed by threonine synthase: I312_102956 (91983002).

Reaction sequence 7 (genes listed for only part of it)
1) Chorismate <=> Anthranilate. Chorismate + Ammonia <=> Anthranilate + Pyruvate + H2O (R00985, EC 4.1.3.27). Catalysed by anthranilate synthase component I: I312_104010 (91984055); anthranilate synthase / indole-3-glycerol phosphate synthase / phosphoribosylanthranilate isomerase: I312_106215 (91986258). Alternatively: Chorismate + L-Glutamine <=> Anthranilate + Pyruvate + L-Glutamate (R00986, EC 4.1.3.27). Catalysed by anthranilate synthase component I: I312_104010; anthranilate synthase / indole-3-glycerol phosphate synthase / phosphoribosylanthranilate isomerase: I312_106215.
2) Anthranilate <=> N-(5-Phospho-D-ribosyl)anthranilate. Reaction R01073. No gene is listed for this step.
3) N-(5-Phospho-D-ribosyl)anthranilate <=> 1-(2-Carboxyphenylamino)-1-deoxy-D-ribulose 5-phosphate (R03509, EC 5.3.1.24). Catalysed by anthranilate synthase / indole-3-glycerol phosphate synthase / phosphoribosylanthranilate isomerase: I312_106215.
4) 1-(2-Carboxyphenylamino)-1-deoxy-D-ribulose 5-phosphate <=> Indoleglycerol phosphate. 1-(2-Carboxyphenylamino)-1-deoxy-D-ribulose 5-phosphate <=> Indoleglycerol phosphate + CO2 + H2O (R03508, EC 4.1.1.48). Catalysed by anthranilate synthase / indole-3-glycerol phosphate synthase / phosphoribosylanthranilate isomerase: I312_106215.
5) Indoleglycerol phosphate <=> L-Tryptophan. L-Serine + Indoleglycerol phosphate <=> L-Tryptophan + D-Glyceraldehyde 3-phosphate + H2O (R02722, EC 4.2.1.20). Catalysed by tryptophan synthase: I312_101071 (91981119).

Reaction sequence 8
1) 3-Methyl-2-oxobutanoic acid + Acetyl-CoA <=> alpha-Isopropylmalate. alpha-Isopropylmalate + CoA <=> Acetyl-CoA + 3-Methyl-2-oxobutanoic acid + H2O (R01213, EC 2.3.3.13). Catalysed by 2-isopropylmalate synthase: I312_105685 (91985730).
2) alpha-Isopropylmalate <=> (2R,3S)-3-Isopropylmalate. alpha-Isopropylmalate <=> 2-Isopropylmaleate + H2O (R03968, EC 4.2.1.33). Catalysed by 3-isopropylmalate dehydratase: I312_102615 (91982662). Then: (2R,3S)-3-Isopropylmalate <=> 2-Isopropylmaleate + H2O (R04001, EC 4.2.1.33). Catalysed by 3-isopropylmalate dehydratase: I312_102615.
3) (2R,3S)-3-Isopropylmalate => 4-Methyl-2-oxopentanoate. (2R,3S)-3-Isopropylmalate + NAD+ <=> (2S)-2-Isopropyl-3-oxosuccinate + NADH + H+ (R04426, EC 1.1.1.85). Catalysed by 3-isopropylmalate dehydrogenase: I312_101274 (91981322). Then: 4-Methyl-2-oxopentanoate + CO2 <=> (2S)-2-Isopropyl-3-oxosuccinate (R01652). Non-enzymatic.

Reaction sequence 9
1) Dimethylallyl diphosphate + Isopentenyl diphosphate <=> Geranyl diphosphate. Dimethylallyl diphosphate + Isopentenyl diphosphate <=> Diphosphate + Geranyl diphosphate (R01658, EC 2.5.1.1). Catalysed by farnesyl diphosphate synthase: I312_104623 (91984668); geranylgeranyl diphosphate synthase, type III: I312_106167 (91986210).
2) Geranyl diphosphate + Isopentenyl diphosphate <=> trans,trans-Farnesyl diphosphate. Geranyl diphosphate + Isopentenyl diphosphate <=> Diphosphate + trans,trans-Farnesyl diphosphate (R02003, EC 2.5.1.10). Catalysed by farnesyl diphosphate synthase: I312_104623; geranylgeranyl diphosphate synthase, type III: I312_106167.
3) trans,trans-Farnesyl diphosphate + Isopentenyl diphosphate <=> Geranylgeranyl diphosphate. trans,trans-Farnesyl diphosphate + Isopentenyl diphosphate <=> Diphosphate + Geranylgeranyl diphosphate (R02061, EC 2.5.1.29). Catalysed by geranylgeranyl diphosphate synthase, type III: I312_106167.

Reaction sequence 10 (genes listed for only part of it)
1) D-Ribulose 1,5-bisphosphate <=> 2-Phosphoglycolate + 3-Phospho-D-glycerate. Reaction R03140. No gene is listed for this step.
2) 2-Phosphoglycolate <=> Glycolate. Reaction R01334. No gene is listed for this step.
3) Glycolate + Oxygen <=> Glyoxylate + Hydrogen peroxide (R00475, EC 1.1.3.15). Catalysed by (S)-2-hydroxy-acid oxidase: I312_100467 (91980515).
4) Hydrogen peroxide <=> Oxygen. 2 Hydrogen peroxide <=> Oxygen + 2 H2O (R00009, EC 1.11.1.6). Catalysed by catalase: I312_100766 (91980814), I312_100802 (91980850).
5) From the product of step 3: Glyoxylate + L-Glutamate <=> 2-Oxoglutarate + Glycine. Glycine + 2-Oxoglutarate <=> Glyoxylate + L-Glutamate (R00372, EC 2.6.1.44). Catalysed by alanine-glyoxylate transaminase / serine-glyoxylate transaminase / serine-pyruvate transaminase: I312_100703 (91980751).
Alternative to step 5: Glyoxylate => Glycine. L-Alanine + Glyoxylate <=> Pyruvate + Glycine (R00369, EC 2.6.1.44). Catalysed by alanine-glyoxylate transaminase / serine-glyoxylate transaminase / serine-pyruvate transaminase: I312_100703.
6) Glycine <=> L-Serine. 5,10-Methylenetetrahydrofolate + Glycine + H2O <=> Tetrahydrofolate + L-Serine (R00945, EC 2.1.2.1). Catalysed by glycine hydroxymethyltransferase: I312_100037 (91980085).
7) L-Serine + Glyoxylate <=> Hydroxypyruvate + Glycine (R00588, EC 2.6.1.45). Catalysed by alanine-glyoxylate transaminase / serine-glyoxylate transaminase / serine-pyruvate transaminase: I312_100703.
8) Hydroxypyruvate <=> D-Glycerate. D-Glycerate + NAD+ <=> Hydroxypyruvate + NADH + H+ (R01388, EC 1.1.1.81). Catalysed by glyoxylate/hydroxypyruvate reductase: I312_101956 (91982004). Alternatively: D-Glycerate + NADP+ <=> Hydroxypyruvate + NADPH + H+ (R01392, EC 1.1.1.79, 1.1.1.81). Catalysed by glyoxylate/hydroxypyruvate reductase: I312_101956.
9) D-Glycerate <=> 3-Phospho-D-glycerate. ATP + D-Glycerate <=> ADP + 3-Phospho-D-glycerate (R01514, EC 2.7.1.31). Catalysed by D-glycerate 3-kinase: I312_106180 (91986223).
10) From the product of step 7: Glycine <=> Ammonia. Glycine + Tetrahydrofolate + NAD+ <=> 5,10-Methylenetetrahydrofolate + Ammonia + CO2 + NADH + H+ (R01221, EC 1.4.1.27). Catalysed by glycine cleavage system P protein (glycine dehydrogenase): I312_101771 (91981819); dihydrolipoyl dehydrogenase: I312_103591 (91983636); glycine cleavage system T protein (aminomethyltransferase): I312_102122 (91982170); glycine cleavage system H protein: I312_106587 (91986630).

Reaction sequence 11 (genes listed for only part of it)
1) Acetyl-CoA <=> Acetoacetyl-CoA. 2 Acetyl-CoA <=> CoA + Acetoacetyl-CoA (R00238, EC 2.3.1.16, 2.3.1.9). Catalysed by acetyl-CoA C-acetyltransferase: I312_102218 (91982266); acetyl-CoA acyltransferase 2: I312_101196 (91981244); acetyl-CoA acyltransferase 1: I312_100785 (91980833), I312_101233 (91981281).
2) Acetoacetyl-CoA + Acetyl-CoA <=> (S)-3-Hydroxy-3-methylglutaryl-CoA. (S)-3-Hydroxy-3-methylglutaryl-CoA + CoA <=> Acetyl-CoA + H2O + Acetoacetyl-CoA (R01978, EC 2.3.3.10). Catalysed by hydroxymethylglutaryl-CoA synthase: I312_102197 (91982245), I312_104971 (91985016).
3) (S)-3-Hydroxy-3-methylglutaryl-CoA <=> (R)-Mevalonate. (R)-Mevalonate + CoA + 2 NADP+ <=> (S)-3-Hydroxy-3-methylglutaryl-CoA + 2 NADPH + 2 H+ (R02082, EC 1.1.1.34). Catalysed by hydroxymethylglutaryl-CoA reductase (NADPH): I312_104156 (91984201).
4) (R)-Mevalonate <=> (R)-5-Phosphomevalonate. Reaction R02245. No gene is listed for this step.
5) (R)-5-Phosphomevalonate <=> (R)-5-Diphosphomevalonate. ATP + (R)-5-Phosphomevalonate <=> ADP + (R)-5-Diphosphomevalonate (R03245, EC 2.7.4.2). Catalysed by phosphomevalonate kinase: I312_106391 (91986434).
6) (R)-5-Diphosphomevalonate <=> Isopentenyl diphosphate. ATP + (R)-5-Diphosphomevalonate <=> ADP + Orthophosphate + Isopentenyl diphosphate + CO2 (R01121, EC 4.1.1.33). Catalysed by diphosphomevalonate decarboxylase: I312_100652 (91980700).
7) Isopentenyl diphosphate <=> Dimethylallyl diphosphate (R01123, EC 5.3.3.2). Catalysed by isopentenyl-diphosphate Delta-isomerase: I312_102645 (91982692).

Reaction sequence 12 (genes listed for only part of it)
1) L-Glutamyl-tRNA(Glu) <=> (S)-4-Amino-5-oxopentanoate. Reaction R04109. No gene is listed for this step.
2) (S)-4-Amino-5-oxopentanoate <=> 5-Aminolevulinate. Reaction R02272. No gene is listed for this step.
3) 5-Aminolevulinate <=> Porphobilinogen. Reaction R00036 (I312_102766), as in step 2 of reaction sequence 4.
4) Porphobilinogen <=> Hydroxymethylbilane. Reaction R00084 (I312_101900), as in step 3 of reaction sequence 4.
5) Hydroxymethylbilane <=> Uroporphyrinogen III. Reaction R03165 (I312_105287), as in step 4 of reaction sequence 4.
6) Uroporphyrinogen III <=> Precorrin 2. 2 S-Adenosyl-L-methionine + Uroporphyrinogen III <=> 2 S-Adenosyl-L-homocysteine + Precorrin 2 (R03194, EC 2.1.1.107). Catalysed by uroporphyrin-III C-methyltransferase: I312_100845 (91980893).
7) Precorrin 2 <=> Sirohydrochlorin. Precorrin 2 + NAD+ <=> Sirohydrochlorin + NADH + H+ (R03947, EC 1.3.1.76). Catalysed by precorrin-2 dehydrogenase / sirohydrochlorin ferrochelatase: I312_103750 (91983795).
8) Sirohydrochlorin <=> Siroheme. Siroheme + 2 H+ <=> Fe2+ + Sirohydrochlorin (R02864, EC 4.99.1.4). Catalysed by precorrin-2 dehydrogenase / sirohydrochlorin ferrochelatase: I312_103750.

Reaction sequence 13 (genes listed for only part of it)
1) GTP <=> 2,5-Diamino-6-(5-phospho-D-ribosylamino)pyrimidin-4(3H)-one. GTP + 4 H2O <=> Formate + 2,5-Diamino-6-(5-phospho-D-ribosylamino)pyrimidin-4(3H)-one + 2 Orthophosphate (R00425, EC 3.5.4.25). Catalysed by GTP cyclohydrolase II: I312_101142 (91981190).
2) 2,5-Diamino-6-(5-phospho-D-ribosylamino)pyrimidin-4(3H)-one <=> 5-Amino-6-(5'-phosphoribosylamino)uracil. Reaction R03459. No gene is listed for this step.
3) 5-Amino-6-(5'-phosphoribosylamino)uracil <=> 5-Amino-6-(5'-phospho-D-ribitylamino)uracil. Reaction R03458. No gene is listed for this step.
4) 5-Amino-6-(5'-phospho-D-ribitylamino)uracil <=> 5-Amino-6-(1-D-ribitylamino)uracil. Reaction R07280. No gene is listed for this step.
5) New starting compound: D-Ribulose 5-phosphate <=> L-3,4-Dihydroxybutan-2-one 4-phosphate. D-Ribulose 5-phosphate <=> L-3,4-Dihydroxybutan-2-one 4-phosphate + Formate (R07281, EC 4.1.99.12). Catalysed by 3,4-dihydroxy 2-butanone 4-phosphate synthase: I312_104222 (91984267).
6) 5-Amino-6-(1-D-ribitylamino)uracil + L-3,4-Dihydroxybutan-2-one 4-phosphate <=> 6,7-Dimethyl-8-(D-ribityl)lumazine. 5-Amino-6-(1-D-ribitylamino)uracil + L-3,4-Dihydroxybutan-2-one 4-phosphate <=> 6,7-Dimethyl-8-(D-ribityl)lumazine + 2 H2O + Orthophosphate (R04457, EC 2.5.1.78). Catalysed by 6,7-dimethyl-8-ribityllumazine synthase: I312_103943 (91983988).
7) 6,7-Dimethyl-8-(D-ribityl)lumazine <=> Riboflavin. 2 6,7-Dimethyl-8-(D-ribityl)lumazine <=> Riboflavin + 5-Amino-6-(1-D-ribitylamino)uracil (R00066, EC 2.5.1.9). Catalysed by riboflavin synthase: I312_102301 (91982349).
8) Riboflavin <=> FMN. ATP + Riboflavin <=> ADP + FMN (R00549, EC 2.7.1.26). Catalysed by riboflavin kinase: I312_102273 (91982321).
9) FMN <=> FAD. Reaction R00161. No gene is listed for this step.

Reaction sequence 14 (genes listed for only part of it)
1) Ammonia <=> L-Glutamine. ATP + L-Glutamate + Ammonia <=> ADP + Orthophosphate + L-Glutamine (R00253, EC 6.3.1.2). Catalysed by glutamine synthetase: I312_101008 (91981056), I312_101267 (91981315).
2) L-Glutamine <=> Carbamoyl phosphate. 2 ATP + L-Glutamine + HCO3- + H2O <=> 2 ADP + Orthophosphate + L-Glutamate + Carbamoyl phosphate (R00575, EC 6.3.5.5). Catalysed by carbamoyl-phosphate synthase large subunit: I312_105965 (91986009); carbamoyl-phosphate synthase small subunit: I312_100561 (91980609); carbamoyl-phosphate synthase / aspartate carbamoyltransferase: I312_101101 (91981149).
3) Carbamoyl phosphate <=> L-Citrulline. Carbamoyl phosphate + L-Ornithine <=> Orthophosphate + L-Citrulline (R01398, EC 2.1.3.3). Catalysed by ornithine carbamoyltransferase: I312_102116 (91982164).
4) L-Citrulline <=> N-(L-Arginino)succinate. ATP + L-Citrulline + L-Aspartate <=> AMP + Diphosphate + N-(L-Arginino)succinate (R01954, EC 6.3.4.5). Catalysed by argininosuccinate synthase: I312_106749 (91986792).
5) N-(L-Arginino)succinate <=> L-Arginine. N-(L-Arginino)succinate <=> Fumarate + L-Arginine (R01086, EC 4.3.2.1). Catalysed by argininosuccinate lyase: I312_102129 (91982177).
6) L-Arginine <=> CO2 + Ammonia. Reaction R13308. No gene is listed for this step.

Reaction sequence 15 (genes listed for only part of it)
1) L-Valine <=> 3-Methyl-2-oxobutanoic acid. Reaction R01214 (I312_105865, I312_106532), as in step 5 of reaction sequence 2.
2) 3-Methyl-2-oxobutanoic acid <=> 2-Dehydropantoate. Reaction R01226. No gene is listed for this step.
3) 2-Dehydropantoate <=> (R)-Pantoate. (R)-Pantoate + NADP+ <=> 2-Dehydropantoate + NADPH + H+ (R02472, EC 1.1.1.169). Catalysed by 2-dehydropantoate 2-reductase: I312_103910 (91983955), I312_105656 (91985701).
4) New starting compound: L-Aspartate <=> beta-Alanine. L-Aspartate <=> beta-Alanine + CO2 (R00489, EC 4.1.1.15). Catalysed by glutamate decarboxylase: I312_106694 (91986737).
5) (R)-Pantoate + beta-Alanine <=> Pantothenate. ATP + (R)-Pantoate + beta-Alanine <=> AMP + Diphosphate + Pantothenate (R02473, EC 6.3.2.1). Catalysed by pantoate--beta-alanine ligase: I312_103566 (91983611).

Reaction sequence 16 (genes listed for only part of it)
1) Chorismate <=> Prephenate (R01715, EC 5.4.99.5). Catalysed by chorismate mutase: I312_105929 (91985973).
2) Prephenate <=> Phenylpyruvate. Reaction R01373. No gene is listed for this step.
3) Phenylpyruvate <=> L-Phenylalanine. L-Phenylalanine + 2-Oxoglutarate <=> Phenylpyruvate + L-Glutamate (R00694, EC 2.6.1.1, 2.6.1.5, 2.6.1.57, 2.6.1.9). Catalysed by histidinol-phosphate aminotransferase: I312_101351; aromatic amino acid aminotransferase I / 2-aminoadipate transaminase: I312_101347 (91981395); aspartate aminotransferase, mitochondrial: I312_105943 (91985987), I312_106415 (91986458).

Further reactions
Cycloartenol <=> 24-Methylidenecycloartanol. Cycloartenol + S-Adenosyl-L-methionine <=> 24-Methylidenecycloartanol + S-Adenosyl-L-homocysteine (R07481, EC 2.1.1.41). Catalysed by sterol 24-C-methyltransferase: I312_101358.

Name of this pathway: Biosynthesis of secondary metabolites - Cryptococcus bacillisporus
KEGG pathway cbas01110
Class: Pathway map
